Path2Models BMID000000141947: Phenylpropanoid biosynthesis
Organism: Nocardiopsis dassonvillei (strain ATCC 23218 / DSM 43111 / IMRU 509 / JCM 7437 / NCTC 10488)
1 reaction and 6 genes.
The model assigns no subsystems; reactions are grouped by the KEGG pathway of their KEGG reaction, so a group may be only a fragment of its pathway. Arrows are two-way because the pipeline did not curate directions.

reaction | equation | compartment | EC | gene rule | PMID
MNXR942_i: beta-D-Glucosyl-2-coumarinate glucohydrolase | H2O + cis-beta-D-glucosyl-2-hydroxycinnamate <-> cis-2-coumarate + D-glucopyranose | intracellular | 3.2.1.21 | Ndas_0808 or Ndas_1022 or Ndas_2534 or Ndas_3225 or Ndas_5261 or Ndas_5566 | -